Transport, Inner Membrane in an organism or community that the file does not name
Subsystem of NT5001 (franciscozorrilla/melanie_screen_GEMs), a genome-scale metabolic model of an organism or community that the file does not name. It holds 152 reactions and 59 genes.
The model file names no subsystems; reactions are grouped by the subsystem or pathway that their identifiers have in BiGG, VMH, KEGG or MetaCyc, so a group may be only a fragment of its pathway.

reaction | equation | compartment | EC | gene rule | PMID
12DGR120tipp: 1,2 diacylglycerol transport via flipping (periplasm to cytoplasm, n-C12:0) | 1,2-Diacyl-sn-glycerol (didodecanoyl, n-C12:0) [periplasm] -> 1,2-Diacyl-sn-glycerol (didodecanoyl, n-C12:0) [cytosol] | several | - | - | -
12DGR140tipp: 1,2 diacylglycerol transport via flipping (periplasm to cytoplasm, n-C14:0) | 1,2-Diacyl-sn-glycerol (ditetradecanoyl, n-C14:0) [periplasm] -> 1,2-Diacyl-sn-glycerol (ditetradecanoyl, n-C14:0) [cytosol] | several | - | - | -
12DGR141tipp: 1,2 diacylglycerol transport via flipping (periplasm to cytoplasm, n-C14:1) | 1,2-Diacyl-sn-glycerol (ditetradec-7-enoyl, n-C14:1) [periplasm] -> 1,2-Diacyl-sn-glycerol (ditetradec-7-enoyl, n-C14:1) [cytosol] | several | - | - | -
12DGR160tipp: 1,2 diacylglycerol transport via flipping (periplasm to cytoplasm, n-C16:0) | 1,2-Diacyl-sn-glycerol (dihexadecanoyl, n-C16:0) [periplasm] -> 1,2-Diacyl-sn-glycerol (dihexadecanoyl, n-C16:0) [cytosol] | several | - | - | -
12DGR161tipp: 1,2 diacylglycerol transport via flipping (periplasm to cytoplasm, n-C16:1) | 1,2-Diacyl-sn-glycerol (dihexadec-9-enoyl, n-C16:1) [periplasm] -> 1,2-Diacyl-sn-glycerol (dihexadec-9-enoyl, n-C16:1) [cytosol] | several | - | - | -
12DGR180tipp: 1,2 diacylglycerol transport via flipping (periplasm to cytoplasm, n-C18:0) | 1,2-Diacyl-sn-glycerol (dioctadecanoyl, n-C18:0) [periplasm] -> 1,2-Diacyl-sn-glycerol (dioctadecanoyl, n-C18:0) [cytosol] | several | - | - | -
12DGR181tipp: 1,2 diacylglycerol transport via flipping (periplasm to cytoplasm, n-C18:1) | 1,2-Diacyl-sn-glycerol (dioctadec-11-enoyl, n-C18:1) [periplasm] -> 1,2-Diacyl-sn-glycerol (dioctadec-11-enoyl, n-C18:1) [cytosol] | several | - | - | -
2AGPE120tipp: 2-Acyl-sn-glycero-3-phosphoethanolamine (n-C12:0) transporter via facilitated diffusion (periplasm) | 2-Acyl-sn-glycero-3-phosphoethanolamine (n-C12:0) [periplasm] -> 2-Acyl-sn-glycero-3-phosphoethanolamine (n-C12:0) [cytosol] | several | - | - | -
2AGPE140tipp: 2-Acyl-sn-glycero-3-phosphoethanolamine (n-C14:0) transporter via facilitated diffusion (periplasm) | 2-Acyl-sn-glycero-3-phosphoethanolamine (n-C14:0) [periplasm] -> 2-Acyl-sn-glycero-3-phosphoethanolamine (n-C14:0) [cytosol] | several | - | - | -
2AGPE141tipp: 2-Acyl-sn-glycero-3-phosphoethanolamine (n-C14:1) transporter via facilitated diffusion (periplasm) | 2-Acyl-sn-glycero-3-phosphoethanolamine (n-C14:1) [periplasm] -> 2-Acyl-sn-glycero-3-phosphoethanolamine (n-C14:1) [cytosol] | several | - | - | -
2AGPG120tipp: 2-Acyl-sn-glycero-3-phosphoglycerol (n-C12:0) transporter via facilitated diffusion (periplasm) | 2-Acyl-sn-glycero-3-phosphoglycerol (n-C12:0) [periplasm] -> 2-Acyl-sn-glycero-3-phosphoglycerol (n-C12:0) [cytosol] | several | - | - | -
2AGPG140tipp: 2-Acyl-sn-glycero-3-phosphoglycerol (n-C14:0) transporter via facilitated diffusion (periplasm) | 2-Acyl-sn-glycero-3-phosphoglycerol (n-C14:0) [periplasm] -> 2-Acyl-sn-glycero-3-phosphoglycerol (n-C14:0) [cytosol] | several | - | - | -
3HPPtpp: 3-hydroxypropionate transport via proton symport (periplasm) | 3-Hydroxypropanoate [cytosol] + H+ [cytosol] -> 3-Hydroxypropanoate [periplasm] + H+ [periplasm] | several | - | - | -
4HOXPACt2pp: 4 hydroxyphenylacetate transport in via proton symport periplasm | H+ [periplasm] + 4-Hydroxyphenylacetate [periplasm] -> H+ [cytosol] + 4-Hydroxyphenylacetate [cytosol] | several | - | NZ_AP025240_1_1692 | -
ADEt2rpp: Adenine transport via proton symport (reversible) (periplasm) | Adenine [periplasm] + H+ [periplasm] <-> Adenine [cytosol] + H+ [cytosol] | several | - | NZ_AP025240_1_2523 | -
ADNt2pp: Adenosine transport in via proton symport (periplasm) | Adenosine [periplasm] + H+ [periplasm] <-> Adenosine [cytosol] + H+ [cytosol] | several | - | NZ_AP025240_1_3597 | -
ALAALAabcpp: D-alanyl-D-alanine (DalaDala) transport via ABC system (periplasm) | ATP [cytosol] + H2O [cytosol] + D-Alanyl-D-alanine [periplasm] -> ADP [cytosol] + D-Alanyl-D-alanine [cytosol] + H+ [cytosol] + Phosphate [cytosol] | several | - | - | -
ARGabcpp: L-arginine transport via ABC system (periplasm) | ATP [cytosol] + H2O [cytosol] + L-Arginine [periplasm] -> ADP [cytosol] + L-Arginine [cytosol] + H+ [cytosol] + Phosphate [cytosol] | several | 3.6.3.21 | NZ_AP025240_1_2306 or NZ_AP025240_1_308 | -
ARGORNt7pp: Arginine/ornithine antiporter (periplasm) | Ornithine [cytosol] + L-Arginine [periplasm] <-> L-Arginine [cytosol] + Ornithine [periplasm] | several | - | - | -
ORNabcpp: Ornithine transport via ABC system (periplasm) | ATP [cytosol] + H2O [cytosol] + Ornithine [periplasm] -> ADP [cytosol] + H+ [cytosol] + Ornithine [cytosol] + Phosphate [cytosol] | several | 3.6.3.21 | NZ_AP025240_1_2306 or NZ_AP025240_1_308 | -
ASO3t4pp: Arsenite transporter via sodium antiport (periplasm) | Arsenite [cytosol] + Sodium [periplasm] -> Sodium [cytosol] + Arsenite [periplasm] | several | - | - | -
ASO4rt2rpp: Arsenate reversible transport via symport (periplasm) | H+ [periplasm] + Arsenate [periplasm] <-> Arsenate [cytosol] + H+ [cytosol] | several | - | NZ_AP025240_1_2710 | -
ASPabcpp: L-aspartate transport via ABC system (periplasm) | ATP [cytosol] + H2O [cytosol] + L-Aspartate [periplasm] -> ADP [cytosol] + L-Aspartate [cytosol] + H+ [cytosol] + Phosphate [cytosol] | several | 3.6.3.21 | NZ_AP025240_1_3394 or NZ_AP025240_1_3825 | -
ASPt2_2pp: Aspartate transport via proton symport (2 H) (periplasm) | L-Aspartate [periplasm] + 2 H+ [periplasm] -> L-Aspartate [cytosol] + 2 H+ [cytosol] | several | - | NZ_AP025240_1_2106 | -
ASPt2_3pp: L-asparate transport via proton symport (3 H) (periplasm) | L-Aspartate [periplasm] + 3 H+ [periplasm] -> L-Aspartate [cytosol] + 3 H+ [cytosol] | several | - | NZ_AP025240_1_2792 | -
BTOHt2rpp: Butanol transport via proton symport (periplasm) | H+ [periplasm] + Butanol [periplasm] <-> H+ [cytosol] + Butanol [cytosol] | several | - | - | -
CD2t4pp: Cadmium (Cd+2) transport out via proton antiport (periplasm) | Cadmium [cytosol] + H+ [periplasm] + Potassium [periplasm] -> H+ [cytosol] + Potassium [cytosol] + Cadmium [periplasm] | several | - | NZ_AP025240_1_237 or (NZ_AP025240_1_1187 and NZ_AP025240_1_237) or (NZ_AP025240_1_2019 and NZ_AP025240_1_2020 and NZ_AP025240_1_259) or (NZ_AP025240_1_1187 and NZ_AP025240_1_2019 and NZ_AP025240_1_2020 and NZ_AP025240_1_259) | -
CHLt2pp: Choline transport via proton symport (periplasm) | Choline [periplasm] + H+ [periplasm] -> Choline [cytosol] + H+ [cytosol] | several | - | NZ_AP025240_1_3487 | -
CO2tpp: CO2 transporter via diffusion (periplasm) | CO2 [periplasm] <-> CO2 [cytosol] | several | - | none (spontaneous) | -
COBALTt4pp: Cobalt transport out via proton antiporter (periplasm) | Co2+ [cytosol] + H+ [periplasm] + Potassium [periplasm] -> H+ [cytosol] + Potassium [cytosol] + Co2+ [periplasm] | several | - | NZ_AP025240_1_237 or (NZ_AP025240_1_1187 and NZ_AP025240_1_237) or (NZ_AP025240_1_2019 and NZ_AP025240_1_2020 and NZ_AP025240_1_259) or (NZ_AP025240_1_1187 and NZ_AP025240_1_2019 and NZ_AP025240_1_2020 and NZ_AP025240_1_259) | -
CRNDabcpp: D-carnitine transport via ABC system (periplasm) | ATP [cytosol] + H2O [cytosol] + D-Carnitine [periplasm] -> ADP [cytosol] + D-Carnitine [cytosol] + H+ [cytosol] + Phosphate [cytosol] | several | - | NZ_AP025240_1_3348 | -
CRNDt2rpp: D-carnitine outward transport (H+ antiport) | D-Carnitine [periplasm] + H+ [periplasm] <-> D-Carnitine [cytosol] + H+ [cytosol] | several | - | - | -
CUabcpp: Copper transport via ABC system (periplasm) | ATP [cytosol] + H2O [cytosol] + Cu2+ [periplasm] -> ADP [cytosol] + Cu2+ [cytosol] + H+ [cytosol] + Phosphate [cytosol] | several | 3.6.3.4 | NZ_AP025240_1_2788 | -
CYTDt2pp: Cytidine transport in via proton symport (periplasm) | Cytidine [periplasm] + H+ [periplasm] <-> Cytidine [cytosol] + H+ [cytosol] | several | - | NZ_AP025240_1_3597 | -
DADNt2pp: Deoxyadenosine transport in via proton symport (periplasm) | Deoxyadenosine [periplasm] + H+ [periplasm] -> Deoxyadenosine [cytosol] + H+ [cytosol] | several | - | NZ_AP025240_1_3597 | -
DALAt2pp: D-alanine transport in via proton symport (periplasm) | D-Alanine [periplasm] + H+ [periplasm] -> D-Alanine [cytosol] + H+ [cytosol] | several | - | - | -
DARBt3ipp: D-arabinose transport via proton antiport (periplasm) | H+ [periplasm] + D Arabinose [cytosol] -> H+ [cytosol] + D Arabinose [periplasm] | several | - | NZ_AP025240_1_1476 or NZ_AP025240_1_2494 or NZ_AP025240_1_952 | -
DCYTt2pp: Deoxycytidine transport in via proton symport (periplasm) | Deoxycytidine [periplasm] + H+ [periplasm] -> Deoxycytidine [cytosol] + H+ [cytosol] | several | - | NZ_AP025240_1_3597 | -
DGSNt2pp: Deoxyguanosine transport in via proton symport (periplasm) | Deoxyguanosine [periplasm] + H+ [periplasm] -> Deoxyguanosine [cytosol] + H+ [cytosol] | several | - | NZ_AP025240_1_3597 | -
DINSt2pp: Deoxyinosine transport in via proton symport (periplasm) | Deoxyinosine [periplasm] + H+ [periplasm] -> Deoxyinosine [cytosol] + H+ [cytosol] | several | - | NZ_AP025240_1_3597 | -
DURIt2pp: Deoxyuridine transport in via proton symport (periplasm) | Deoxyuridine [periplasm] + H+ [periplasm] -> Deoxyuridine [cytosol] + H+ [cytosol] | several | - | NZ_AP025240_1_3597 | -
ETHSO3abcpp: Ethanesulfonate transport via ABC system (periplasm) | ATP [cytosol] + H2O [cytosol] + Ethanesulfonate [periplasm] -> ADP [cytosol] + Ethanesulfonate [cytosol] + H+ [cytosol] + Phosphate [cytosol] | several | - | NZ_AP025240_1_2016 or NZ_AP025240_1_308 | -
ETOHtrpp: Ethanol reversible transport via diffusion (periplasm) | Ethanol [periplasm] <-> Ethanol [cytosol] | several | - | none (spontaneous) | -
FACOAL40It2pp: Fatty-acid--CoA ligase (isobutanoate transport via vectoral Co-A coupling) | ATP [cytosol] + CoA [cytosol] + H+ [periplasm] + Isobutyrate [periplasm] -> AMP [cytosol] + H+ [cytosol] + Diphosphate [cytosol] + Isobutyryl-CoA [cytosol] | several | - | NZ_AP025240_1_2175 | -
FACOAL40t2pp: Fatty-acid--CoA ligase (butanoate transport via vectoral Co-A coupling) | ATP [cytosol] + CoA [cytosol] + Butyrate (n-C4:0) [periplasm] + H+ [periplasm] -> AMP [cytosol] + Butanoyl-CoA [cytosol] + H+ [cytosol] + Diphosphate [cytosol] | several | - | NZ_AP025240_1_2175 | -
FACOAL50It2pp: Fatty-acid--CoA ligase (isovalerate transport via vectoral Co-A coupling) | ATP [cytosol] + CoA [cytosol] + H+ [periplasm] + 3-Methylbutanoic acid [periplasm] -> AMP [cytosol] + H+ [cytosol] + Diphosphate [cytosol] + Isovaleryl-CoA [cytosol] | several | - | NZ_AP025240_1_2175 | -
FE3Gabcpp: Iron (III) transport via ABC system (GTP) (periplasm) | GTP [cytosol] + H2O [cytosol] + Fe3+ [periplasm] -> Fe3+ [cytosol] + GDP [cytosol] + H+ [cytosol] + Phosphate [cytosol] | several | - | NZ_AP025240_1_402 | -
FEENTERtpp: Enterochelin transport (secretion) | Enterochelin [cytosol] + H+ [periplasm] -> H+ [cytosol] + Enterochelin [periplasm] | several | - | - | -
FUCtpp: L-fucose transport via proton symport (periplasm) | L-Fucose [periplasm] + H+ [periplasm] <-> L-Fucose [cytosol] + H+ [cytosol] | several | - | NZ_AP025240_1_223 | -
FUMt2_2pp: Fumarate transport via proton symport (2 H) (periplasm) | Fumarate [periplasm] + 2 H+ [periplasm] -> Fumarate [cytosol] + 2 H+ [cytosol] | several | - | NZ_AP025240_1_2106 | -
SUCFUMtpp: Succinate:fumarate antiporter (periplasm) | Succinate [cytosol] + Fumarate [periplasm] <-> Fumarate [cytosol] + Succinate [periplasm] | several | - | NZ_AP025240_1_2792 | -
SUCCt2_2pp: Succinate transport via proton symport (2 H) (periplasm) | 2 H+ [periplasm] + Succinate [periplasm] -> 2 H+ [cytosol] + Succinate [cytosol] | several | - | NZ_AP025240_1_2106 | -
SUCCt3pp: Succinate transport out via proton antiport (periplasm) | Succinate [cytosol] + H+ [periplasm] -> H+ [cytosol] + Succinate [periplasm] | several | - | - | -
SUCCt2_3pp: Succintate transport via proton symport (3 H) (periplasm) | 3 H+ [periplasm] + Succinate [periplasm] -> 3 H+ [cytosol] + Succinate [cytosol] | several | - | NZ_AP025240_1_2792 | -
FUMt2_3pp: Fumarate transport via proton symport (3 H) (periplasm) | Fumarate [periplasm] + 3 H+ [periplasm] -> Fumarate [cytosol] + 3 H+ [cytosol] | several | - | NZ_AP025240_1_2792 | -
G3PGabcpp: Sn-glycerol-3-phosphoglycerol transport via ABC system (periplasm) | ATP [cytosol] + H2O [cytosol] + Glycerophosphoglycerol [periplasm] -> ADP [cytosol] + Glycerophosphoglycerol [cytosol] + H+ [cytosol] + Phosphate [cytosol] | several | - | - | -
GALURt2rpp: D-galacturonate transport via proton symport, reversible (periplasm) | D-Galacturonate [periplasm] + H+ [periplasm] <-> D-Galacturonate [cytosol] + H+ [cytosol] | several | - | NZ_AP025240_1_1780 | -
GLCURt2rpp: D-glucuronate transport via proton symport, reversible (periplasm) | D-Glucuronate [periplasm] + H+ [periplasm] <-> D-Glucuronate [cytosol] + H+ [cytosol] | several | - | NZ_AP025240_1_1780 | -
GLNabcpp: L-glutamine transport via ABC system (periplasm) | ATP [cytosol] + H2O [cytosol] + L-Glutamine [periplasm] -> ADP [cytosol] + L-Glutamine [cytosol] + H+ [cytosol] + Phosphate [cytosol] | several | 3.6.3.21 | NZ_AP025240_1_205 or NZ_AP025240_1_501 | -
GLUabcpp: L-glutamate transport via ABC system (periplasm) | ATP [cytosol] + H2O [cytosol] + L-Glutamate [periplasm] -> ADP [cytosol] + L-Glutamate [cytosol] + H+ [cytosol] + Phosphate [cytosol] | several | 3.6.3.21 | NZ_AP025240_1_3394 or NZ_AP025240_1_3825 | -
GLUABUTt7pp: 4-aminobutyrate/glutamate antiport (periplasm) | 4-Aminobutanoate [cytosol] + L-Glutamate [periplasm] <-> L-Glutamate [cytosol] + 4-Aminobutanoate [periplasm] | several | - | NZ_AP025240_1_3870 | -
GLUt4pp: Na+/glutamate symport (periplasm) | L-Glutamate [periplasm] + Sodium [periplasm] -> L-Glutamate [cytosol] + Sodium [cytosol] | several | - | NZ_AP025240_1_2509 | -
GLYCtpp: Glycerol transport via channel (periplasm) | Glycerol [cytosol] <-> Glycerol [periplasm] | several | - | none (spontaneous) | -
GSNt2pp: Guanosine transport in via proton symport (periplasm) | Guanosine [periplasm] + H+ [periplasm] -> Guanosine [cytosol] + H+ [cytosol] | several | - | NZ_AP025240_1_3597 | -
GUAt2pp: Guanine transport in via proton symport (periplasm) | Guanine [periplasm] + H+ [periplasm] -> Guanine [cytosol] + H+ [cytosol] | several | - | NZ_AP025240_1_2523 | -
H2Otpp: H2O transport via diffusion (periplasm) | H2O [periplasm] <-> H2O [cytosol] | several | - | none (spontaneous) | -
H2tpp: Hydrogen transport diffusion (periplasm) | H2 [periplasm] <-> H2 [cytosol] | several | - | none (spontaneous) | -
HEXt2rpp: Hexanoate transport via proton symport, reversible (periplasm) | H+ [periplasm] + Hexanoate (n-C6:0) [periplasm] <-> H+ [cytosol] + Hexanoate (n-C6:0) [cytosol] | several | - | - | -
HISabcpp: L-histidine transport via ABC system (periplasm) | ATP [cytosol] + H2O [cytosol] + L-Histidine [periplasm] -> ADP [cytosol] + H+ [cytosol] + L-Histidine [cytosol] + Phosphate [cytosol] | several | 3.6.3.21 | NZ_AP025240_1_2306 or NZ_AP025240_1_308 | -
HKtpp: H+/K+ gastric/non-gastric P-ATPase and ABC ATPase (periplasm) | ATP [cytosol] + H2O [cytosol] + Potassium [periplasm] -> ADP [cytosol] + Potassium [cytosol] + Phosphate [cytosol] + H+ [periplasm] | several | 3.6.3.12 | NZ_AP025240_1_3342 | -
ILEabcpp: L-isoleucine transport via ABC system (periplasm) | ATP [cytosol] + H2O [cytosol] + L-Isoleucine [periplasm] -> ADP [cytosol] + H+ [cytosol] + L-Isoleucine [cytosol] + Phosphate [cytosol] | several | - | NZ_AP025240_1_2503 or NZ_AP025240_1_308 or NZ_AP025240_1_3176 or (NZ_AP025240_1_2503 and NZ_AP025240_1_308) | -
INOSTt4pp: Na+/myo-inositol symporter (periplasm) | Myo-Inositol [periplasm] + Sodium [periplasm] -> Myo-Inositol [cytosol] + Sodium [cytosol] | several | - | NZ_AP025240_1_2860 | -
INSt2pp: Inosine transport in via proton symport (periplasm) | H+ [periplasm] + Inosine [periplasm] <-> H+ [cytosol] + Inosine [cytosol] | several | - | NZ_AP025240_1_3597 | -
K2L4Aabcpp: KDO(2)-lipid IV A transport via ABC system (periplasm) | ATP [cytosol] + H2O [cytosol] + KDO(2)-lipid IV(A) [cytosol] -> ADP [cytosol] + H+ [cytosol] + Phosphate [cytosol] + KDO(2)-lipid IV(A) [periplasm] | several | - | NZ_AP025240_1_1169 or NZ_AP025240_1_290 | -
LALALGLUtpp: L-alanyl-L-glutamate transport in via proton symport (periplasm) | L-alanine-L-glutamate [periplasm] + H+ [periplasm] -> L-alanine-L-glutamate [cytosol] + H+ [cytosol] | several | - | NZ_AP025240_1_3178 | -
LCTSt3ipp: Lactose transport via proton aniport (periplasm) | Lactose [cytosol] + H+ [periplasm] -> H+ [cytosol] + Lactose [periplasm] | several | - | NZ_AP025240_1_1476 or NZ_AP025240_1_2494 | -
LEUabcpp: L-leucine transport via ABC system (periplasm) | ATP [cytosol] + H2O [cytosol] + L-Leucine [periplasm] -> ADP [cytosol] + H+ [cytosol] + L-Leucine [cytosol] + Phosphate [cytosol] | several | - | NZ_AP025240_1_2503 or NZ_AP025240_1_308 or NZ_AP025240_1_3176 or (NZ_AP025240_1_2503 and NZ_AP025240_1_308) | -
LYSabcpp: L-lysine transport via ABC system (periplasm) | ATP [cytosol] + H2O [cytosol] + L-Lysine [periplasm] -> ADP [cytosol] + H+ [cytosol] + L-Lysine [cytosol] + Phosphate [cytosol] | several | 3.6.3.21 | NZ_AP025240_1_2306 or NZ_AP025240_1_308 or NZ_AP025240_1_3394 | -
LYXt2pp: L-Lyxose transport via proton symport (periplasm) | H+ [periplasm] + L-Lyxose [periplasm] -> H+ [cytosol] + L-Lyxose [cytosol] | several | - | NZ_AP025240_1_802 | -
MALt2_2pp: Malate transport via proton symport (2 H) (periplasm) | 2 H+ [periplasm] + L-Malate [periplasm] -> 2 H+ [cytosol] + L-Malate [cytosol] | several | - | NZ_AP025240_1_2106 | -
MALt2_3pp: Malate transport via proton symport (3 H) (periplasm) | 3 H+ [periplasm] + L-Malate [periplasm] -> 3 H+ [cytosol] + L-Malate [cytosol] | several | - | NZ_AP025240_1_2792 | -
MALTHXabcpp: Maltohexaose transport via ABC system (periplasm) | ATP [cytosol] + H2O [cytosol] + Maltohexaose [periplasm] -> ADP [cytosol] + H+ [cytosol] + Maltohexaose [cytosol] + Phosphate [cytosol] | several | - | NZ_AP025240_1_2016 | -
MEOHtrpp: Methanol reversible transport via diffusion (periplasm) | Methanol [periplasm] <-> Methanol [cytosol] | several | - | none (spontaneous) | -
MNt2pp: Manganese (Mn+2) transport in via proton symport (periplasm) | H+ [periplasm] + Mn2+ [periplasm] -> H+ [cytosol] + Mn2+ [cytosol] | several | - | NZ_AP025240_1_101 | -
MSO3abcpp: Methanesulfonate transport via ABC system (periplasm) | ATP [cytosol] + H2O [cytosol] + Methanesulfonate [periplasm] -> ADP [cytosol] + H+ [cytosol] + Methanesulfonate [cytosol] + Phosphate [cytosol] | several | - | NZ_AP025240_1_2016 or NZ_AP025240_1_308 | -
NI2t4pp: Nickel transport out via antiport (periplasm) | Nickel [cytosol] + H+ [periplasm] + Potassium [periplasm] -> H+ [cytosol] + Potassium [cytosol] + Nickel [periplasm] | several | - | NZ_AP025240_1_237 or (NZ_AP025240_1_1187 and NZ_AP025240_1_237) or (NZ_AP025240_1_2019 and NZ_AP025240_1_2020 and NZ_AP025240_1_259) or (NZ_AP025240_1_1187 and NZ_AP025240_1_2019 and NZ_AP025240_1_2020 and NZ_AP025240_1_259) | -
NO3t2pp: Nitrate transport in via proton symport (periplasm) | H+ [periplasm] + Nitrate [periplasm] -> H+ [cytosol] + Nitrate [cytosol] | several | - | - | -
PA120abcpp: Phosphatidate transport via ABC system (n-C12:0, periplasm) | ATP [cytosol] + H2O [cytosol] + 1,2-didodecanoyl-sn-glycerol 3-phosphate [cytosol] -> ADP [cytosol] + H+ [cytosol] + Phosphate [cytosol] + 1,2-didodecanoyl-sn-glycerol 3-phosphate [periplasm] | several | - | NZ_AP025240_1_1169 or NZ_AP025240_1_290 | -
PA140abcpp: Phosphatidate transport via ABC system (n-C14:0, periplasm) | ATP [cytosol] + H2O [cytosol] + 1,2-ditetradecanoyl-sn-glycerol 3-phosphate [cytosol] -> ADP [cytosol] + H+ [cytosol] + Phosphate [cytosol] + 1,2-ditetradecanoyl-sn-glycerol 3-phosphate [periplasm] | several | - | NZ_AP025240_1_1169 or NZ_AP025240_1_290 | -
PA141abcpp: Phosphatidate transport via ABC system (n-C14:1, periplasm) | ATP [cytosol] + H2O [cytosol] + 1,2-ditetradec-7-enoyl-sn-glycerol 3-phosphate [cytosol] -> ADP [cytosol] + H+ [cytosol] + Phosphate [cytosol] + 1,2-ditetradec-7-enoyl-sn-glycerol 3-phosphate [periplasm] | several | - | NZ_AP025240_1_1169 or NZ_AP025240_1_290 | -
PA160abcpp: Phosphatidate transport via ABC system (n-C16:0, periplasm) | ATP [cytosol] + H2O [cytosol] + 1,2-dihexadecanoyl-sn-glycerol 3-phosphate [cytosol] -> ADP [cytosol] + H+ [cytosol] + Phosphate [cytosol] + 1,2-dihexadecanoyl-sn-glycerol 3-phosphate [periplasm] | several | - | NZ_AP025240_1_1169 or NZ_AP025240_1_290 | -
PA161abcpp: Phosphatidate transport via ABC system (n-C16:1, periplasm) | ATP [cytosol] + H2O [cytosol] + 1,2-dihexadec-9-enoyl-sn-glycerol 3-phosphate [cytosol] -> ADP [cytosol] + H+ [cytosol] + Phosphate [cytosol] + 1,2-dihexadec-9-enoyl-sn-glycerol 3-phosphate [periplasm] | several | - | NZ_AP025240_1_1169 or NZ_AP025240_1_290 | -
PA180abcpp: Phosphatidate transport via ABC system (n-C18:0, periplasm) | ATP [cytosol] + H2O [cytosol] + 1,2-dioctadecanoyl-sn-glycerol 3-phosphate [cytosol] -> ADP [cytosol] + H+ [cytosol] + Phosphate [cytosol] + 1,2-dioctadecanoyl-sn-glycerol 3-phosphate [periplasm] | several | - | NZ_AP025240_1_1169 or NZ_AP025240_1_290 | -
PA181abcpp: Phosphatidate transport via ABC system (n-C18:1, periplasm) | ATP [cytosol] + H2O [cytosol] + 1,2-dioctadec-11-enoyl-sn-glycerol 3-phosphate [cytosol] -> ADP [cytosol] + H+ [cytosol] + Phosphate [cytosol] + 1,2-dioctadec-11-enoyl-sn-glycerol 3-phosphate [periplasm] | several | - | NZ_AP025240_1_1169 or NZ_AP025240_1_290 | -
PACt3: Phenylacetic acid transport via sodium symport MSF | Sodium [periplasm] + Phenylacetic acid [periplasm] <-> Sodium [cytosol] + Phenylacetic acid [cytosol] | several | - | - | -
PE120abcpp: Phosphatidylethanolamine transport via ABC system (n-C12:0, periplasm) | ATP [cytosol] + H2O [cytosol] + Phosphatidylethanolamine (didodecanoyl, n-C12:0) [cytosol] -> ADP [cytosol] + H+ [cytosol] + Phosphate [cytosol] + Phosphatidylethanolamine (didodecanoyl, n-C12:0) [periplasm] | several | - | NZ_AP025240_1_1169 or NZ_AP025240_1_290 | -
PE140abcpp: Phosphatidylethanolamine transport via ABC system (n-C14:0, periplasm) | ATP [cytosol] + H2O [cytosol] + Phosphatidylethanolamine (ditetradecanoyl, n-C14:0) [cytosol] -> ADP [cytosol] + H+ [cytosol] + Phosphate [cytosol] + Phosphatidylethanolamine (ditetradecanoyl, n-C14:0) [periplasm] | several | - | NZ_AP025240_1_1169 or NZ_AP025240_1_290 | -
PE141abcpp: Phosphatidylethanolamine transport via ABC system (n-C14:1, periplasm) | ATP [cytosol] + H2O [cytosol] + Phosphatidylethanolamine (ditetradec-7-enoyl, n-C14:1) [cytosol] -> ADP [cytosol] + H+ [cytosol] + Phosphate [cytosol] + Phosphatidylethanolamine (ditetradec-7-enoyl, n-C14:1) [periplasm] | several | - | NZ_AP025240_1_1169 or NZ_AP025240_1_290 | -
PE160abcpp: Phosphatidylethanolamine transport via ABC system (n-C16:0, periplasm) | ATP [cytosol] + H2O [cytosol] + Phosphatidylethanolamine (dihexadecanoyl, n-C16:0) [cytosol] -> ADP [cytosol] + H+ [cytosol] + Phosphate [cytosol] + Phosphatidylethanolamine (dihexadecanoyl, n-C16:0) [periplasm] | several | - | NZ_AP025240_1_1169 or NZ_AP025240_1_290 | -
PE161abcpp: Phosphatidylethanolamine transport via ABC system (n-C16:1, periplasm) | ATP [cytosol] + H2O [cytosol] + Phosphatidylethanolamine (dihexadec-9enoyl, n-C16:1) [cytosol] -> ADP [cytosol] + H+ [cytosol] + Phosphate [cytosol] + Phosphatidylethanolamine (dihexadec-9enoyl, n-C16:1) [periplasm] | several | - | NZ_AP025240_1_1169 or NZ_AP025240_1_290 | -
PE180abcpp: Phosphatidylethanolamine transport via ABC system (n-C18:0, periplasm) | ATP [cytosol] + H2O [cytosol] + Phosphatidylethanolamine (dioctadecanoyl, n-C18:0) [cytosol] -> ADP [cytosol] + H+ [cytosol] + Phosphate [cytosol] + Phosphatidylethanolamine (dioctadecanoyl, n-C18:0) [periplasm] | several | - | NZ_AP025240_1_1169 or NZ_AP025240_1_290 | -
PE181abcpp: Phosphatidylethanolamine transport via ABC system (n-C18:1, periplasm) | ATP [cytosol] + H2O [cytosol] + Phosphatidylethanolamine (dioctadec-11-enoyl, n-C18:1) [cytosol] -> ADP [cytosol] + H+ [cytosol] + Phosphate [cytosol] + Phosphatidylethanolamine (dioctadec-11-enoyl, n-C18:1) [periplasm] | several | - | NZ_AP025240_1_1169 or NZ_AP025240_1_290 | -
PG120abcpp: Phosphatidylglycerol transport via ABC system (n-C12:0, periplasm) | ATP [cytosol] + H2O [cytosol] + Phosphatidylglycerol (didodecanoyl, n-C12:0) [cytosol] -> ADP [cytosol] + H+ [cytosol] + Phosphate [cytosol] + Phosphatidylglycerol (didodecanoyl, n-C12:0) [periplasm] | several | - | NZ_AP025240_1_1169 or NZ_AP025240_1_290 | -
PG140abcpp: Phosphatidylglycerol transport via ABC system (n-C14:0, periplasm) | ATP [cytosol] + H2O [cytosol] + Phosphatidylglycerol (ditetradecanoyl, n-C14:0) [cytosol] -> ADP [cytosol] + H+ [cytosol] + Phosphate [cytosol] + Phosphatidylglycerol (ditetradecanoyl, n-C14:0) [periplasm] | several | - | NZ_AP025240_1_1169 or NZ_AP025240_1_290 | -
PG141abcpp: Phosphatidylglycerol transport via ABC system (n-C14:1, periplasm) | ATP [cytosol] + H2O [cytosol] + Phosphatidylglycerol (ditetradec-7-enoyl, n-C14:1) [cytosol] -> ADP [cytosol] + H+ [cytosol] + Phosphate [cytosol] + Phosphatidylglycerol (ditetradec-7-enoyl, n-C14:1) [periplasm] | several | - | NZ_AP025240_1_1169 or NZ_AP025240_1_290 | -
PG160abcpp: Phosphatidylglycerol transport via ABC system (n-C16:0, periplasm) | ATP [cytosol] + H2O [cytosol] + Phosphatidylglycerol (dihexadecanoyl, n-C16:0) [cytosol] -> ADP [cytosol] + H+ [cytosol] + Phosphate [cytosol] + Phosphatidylglycerol (dihexadecanoyl, n-C16:0) [periplasm] | several | - | NZ_AP025240_1_1169 or NZ_AP025240_1_290 | -
PG161abcpp: Phosphatidylglycerol transport via ABC system (n-C16:1, periplasm) | ATP [cytosol] + H2O [cytosol] + Phosphatidylglycerol (dihexadec-9-enoyl, n-C16:1) [cytosol] -> ADP [cytosol] + H+ [cytosol] + Phosphate [cytosol] + Phosphatidylglycerol (dihexadec-9-enoyl, n-C16:1) [periplasm] | several | - | NZ_AP025240_1_1169 or NZ_AP025240_1_290 | -
PG180abcpp: Phosphatidylglycerol transport via ABC system (n-C18:0, periplasm) | ATP [cytosol] + H2O [cytosol] + Phosphatidylglycerol (dioctadecanoyl, n-C18:0) [cytosol] -> ADP [cytosol] + H+ [cytosol] + Phosphate [cytosol] + Phosphatidylglycerol (dioctadecanoyl, n-C18:0) [periplasm] | several | - | NZ_AP025240_1_1169 or NZ_AP025240_1_290 | -
PG181abcpp: Phosphatidylglycerol transport via ABC system (n-C18:1, periplasm) | ATP [cytosol] + H2O [cytosol] + Phosphatidylglycerol (dioctadec-11-enoyl, n-C18:1) [cytosol] -> ADP [cytosol] + H+ [cytosol] + Phosphate [cytosol] + Phosphatidylglycerol (dioctadec-11-enoyl, n-C18:1) [periplasm] | several | - | NZ_AP025240_1_1169 or NZ_AP025240_1_290 | -
PGP120abcpp: Phosphatidylglycerophosphate transport via ABC system (n-C12:0, periplasm) | ATP [cytosol] + H2O [cytosol] + Phosphatidylglycerophosphate (didodecanoyl, n-C12:0) [cytosol] -> ADP [cytosol] + H+ [cytosol] + Phosphate [cytosol] + Phosphatidylglycerophosphate (didodecanoyl, n-C12:0) [periplasm] | several | - | NZ_AP025240_1_1169 or NZ_AP025240_1_290 | -
PGP140abcpp: Phosphatidylglycerophosphate transport via ABC system (n-C14:0, periplasm) | ATP [cytosol] + H2O [cytosol] + Phosphatidylglycerophosphate (ditetradecanoyl, n-C14:0) [cytosol] -> ADP [cytosol] + H+ [cytosol] + Phosphate [cytosol] + Phosphatidylglycerophosphate (ditetradecanoyl, n-C14:0) [periplasm] | several | - | NZ_AP025240_1_1169 or NZ_AP025240_1_290 | -
PGP141abcpp: Phosphatidylglycerophosphate transport via ABC system (n-C14:1, periplasm) | ATP [cytosol] + H2O [cytosol] + Phosphatidylglycerophosphate (ditetradec-7-enoyl, n-C14:1) [cytosol] -> ADP [cytosol] + H+ [cytosol] + Phosphate [cytosol] + Phosphatidylglycerophosphate (ditetradec-7-enoyl, n-C14:1) [periplasm] | several | - | NZ_AP025240_1_1169 or NZ_AP025240_1_290 | -
PGP160abcpp: Phosphatidylglycerophosphate transport via ABC system (n-C16:0, periplasm) | ATP [cytosol] + H2O [cytosol] + Phosphatidylglycerophosphate (dihexadecanoyl, n-C16:0) [cytosol] -> ADP [cytosol] + H+ [cytosol] + Phosphate [cytosol] + Phosphatidylglycerophosphate (dihexadecanoyl, n-C16:0) [periplasm] | several | - | NZ_AP025240_1_1169 or NZ_AP025240_1_290 | -
PGP161abcpp: Phosphatidylglycerophosphate transport via ABC system (n-C16:1, periplasm) | ATP [cytosol] + H2O [cytosol] + Phosphatidylglycerophosphate (dihexadec-9-enoyl, n-C16:1) [cytosol] -> ADP [cytosol] + H+ [cytosol] + Phosphate [cytosol] + Phosphatidylglycerophosphate (dihexadec-9-enoyl, n-C16:1) [periplasm] | several | - | NZ_AP025240_1_1169 or NZ_AP025240_1_290 | -
PGP180abcpp: Phosphatidylglycerophosphate transport via ABC system (n-C18:0, periplasm) | ATP [cytosol] + H2O [cytosol] + Phosphatidylglycerophosphate (dioctadecanoyl, n-C18:0) [cytosol] -> ADP [cytosol] + H+ [cytosol] + Phosphate [cytosol] + Phosphatidylglycerophosphate (dioctadecanoyl, n-C18:0) [periplasm] | several | - | NZ_AP025240_1_1169 or NZ_AP025240_1_290 | -
PGP181abcpp: Phosphatidylglycerophosphate transport via ABC system (n-C18:1, periplasm) | ATP [cytosol] + H2O [cytosol] + Phosphatidylglycerophosphate (dioctadec-11-enoyl, n-C18:1) [cytosol] -> ADP [cytosol] + H+ [cytosol] + Phosphate [cytosol] + Phosphatidylglycerophosphate (dioctadec-11-enoyl, n-C18:1) [periplasm] | several | - | NZ_AP025240_1_1169 or NZ_AP025240_1_290 | -
PIt7ipp: Phosphate transport in via three Na+ symporter (periplasm) | 3 Sodium [periplasm] + Phosphate [periplasm] -> 3 Sodium [cytosol] + Phosphate [cytosol] | several | - | NZ_AP025240_1_1557 | -
PPA_1pp: Inorganic diphosphatase (one proton translocation) (periplasm) | H2O [cytosol] + Diphosphate [cytosol] -> 2 Phosphate [cytosol] + H+ [periplasm] | several | 3.6.1.1 | NZ_AP025240_1_2264 | -
PPAt4pp: Na+/Propionate symporter (periplasm) | Sodium [periplasm] + Propionate (n-C3:0) [periplasm] -> Sodium [cytosol] + Propionate (n-C3:0) [cytosol] | several | - | - | -
PROabcpp: L-proline transport via ABC system (periplasm) | ATP [cytosol] + H2O [cytosol] + L-Proline [periplasm] -> ADP [cytosol] + H+ [cytosol] + Phosphate [cytosol] + L-Proline [cytosol] | several | - | NZ_AP025240_1_3348 | -
PROt2rpp: L-proline reversible transport via proton symport (periplasm) | H+ [periplasm] + L-Proline [periplasm] <-> H+ [cytosol] + L-Proline [cytosol] | several | - | - | -
PROGLYabcpp: L-Prolinylglycine (Pro-Gly) transport via ABC system (periplasm) | ATP [cytosol] + H2O [cytosol] + L-Prolinylglycine [periplasm] -> ADP [cytosol] + H+ [cytosol] + Phosphate [cytosol] + L-Prolinylglycine [cytosol] | several | - | - | -
PTRCabcpp: Putrescine transport via ABC system (periplasm) | ATP [cytosol] + H2O [cytosol] + Putrescine [periplasm] -> ADP [cytosol] + H+ [cytosol] + Phosphate [cytosol] + Putrescine [cytosol] | several | 3.6.3.31 | NZ_AP025240_1_3521 or (NZ_AP025240_1_3521 and NZ_AP025240_1_3522) | -
RIBabcpp: D-ribose transport via ABC system (periplasm) | ATP [cytosol] + H2O [cytosol] + D-Ribose [periplasm] -> ADP [cytosol] + H+ [cytosol] + Phosphate [cytosol] + D-Ribose [cytosol] | several | 3.6.3.17 | NZ_AP025240_1_2016 or NZ_AP025240_1_2788 or NZ_AP025240_1_3176 or NZ_AP025240_1_415 or NZ_AP025240_1_96 or (NZ_AP025240_1_1694 and NZ_AP025240_1_308) | -
RMNtpp: L-rhamnose transport via proton symport (periplasm) | H+ [periplasm] + L-Rhamnose [periplasm] -> H+ [cytosol] + L-Rhamnose [cytosol] | several | - | NZ_AP025240_1_802 | -
SALCHS4abcpp: Salmochelin S4 transport via ABC system periplasm | ATP [cytosol] + H2O [cytosol] + Salmochelin-S4 [cytosol] -> ADP [cytosol] + H+ [cytosol] + Phosphate [cytosol] + Salmochelin-S4 [periplasm] | several | - | - | -
SERt4pp: L-serine via sodium symport (periplasm) | Sodium [periplasm] + L-Serine [periplasm] -> Sodium [cytosol] + L-Serine [cytosol] | several | - | NZ_AP025240_1_2795 | -
SO3abcpp: Sulfite transport via ABC system (periplasm) | ATP [cytosol] + H2O [cytosol] + Sulfite [periplasm] -> ADP [cytosol] + H+ [cytosol] + Phosphate [cytosol] + Sulfite [cytosol] | several | - | NZ_AP025240_1_2870 | -
TARTt2_3pp: D-tartrate transport via proton symport (3 H) (periplasm) | 3 H+ [periplasm] + D-tartrate [periplasm] -> 3 H+ [cytosol] + D-tartrate [cytosol] | several | - | NZ_AP025240_1_2792 | -
THMDt2pp: Thymidine transport in via proton symport (periplasm) | H+ [periplasm] + Thymidine [periplasm] <-> H+ [cytosol] + Thymidine [cytosol] | several | - | NZ_AP025240_1_3597 | -
UREAtpp: Urea transport via facilitate diffusion (periplasm) | Urea [periplasm] <-> Urea [cytosol] | several | - | NZ_AP025240_1_1013 | -
URIt2pp: Uridine transport in via proton symport (periplasm) | H+ [periplasm] + Uridine [periplasm] <-> H+ [cytosol] + Uridine [cytosol] | several | - | NZ_AP025240_1_3597 | -
VALabcpp: L-valine transport via ABC system (periplasm) | ATP [cytosol] + H2O [cytosol] + L-Valine [periplasm] -> ADP [cytosol] + H+ [cytosol] + Phosphate [cytosol] + L-Valine [cytosol] | several | - | NZ_AP025240_1_2503 or NZ_AP025240_1_308 or NZ_AP025240_1_3176 or (NZ_AP025240_1_2503 and NZ_AP025240_1_308) | -
XANt2pp: Xanthine transport in via proton symport (periplasm) | H+ [periplasm] + Xanthine [periplasm] -> H+ [cytosol] + Xanthine [cytosol] | several | - | NZ_AP025240_1_2523 | -
XANtpp: Xanthine reversible transport (periplasm) | Xanthine [periplasm] <-> Xanthine [cytosol] | several | - | - | -
XTSNt2rpp: Xanthosine transport via proton symport (periplasm) | H+ [periplasm] + Xanthosine [periplasm] <-> H+ [cytosol] + Xanthosine [cytosol] | several | - | NZ_AP025240_1_3597 | -
XYLt2pp: D-xylose transport in via proton symport (periplasm) | H+ [periplasm] + D-Xylose [periplasm] -> H+ [cytosol] + D-Xylose [cytosol] | several | - | NZ_AP025240_1_4027 | -
ZN2t4pp: Zinc transport out via antiport (periplasm) | Zinc [cytosol] + H+ [periplasm] + Potassium [periplasm] -> H+ [cytosol] + Potassium [cytosol] + Zinc [periplasm] | several | - | NZ_AP025240_1_237 or (NZ_AP025240_1_1187 and NZ_AP025240_1_237) or (NZ_AP025240_1_2019 and NZ_AP025240_1_2020 and NZ_AP025240_1_259) or (NZ_AP025240_1_1187 and NZ_AP025240_1_2019 and NZ_AP025240_1_2020 and NZ_AP025240_1_259) | -
ARBt2rpp: L-arabinose transport via proton symport (periplasm) | L-Arabinose [periplasm] + H+ [periplasm] <-> L-Arabinose [cytosol] + H+ [cytosol] | several | - | - | -
ARBt3ipp: L-arabinose transport via proton antiport (periplasm) | L-Arabinose [cytosol] + H+ [periplasm] -> H+ [cytosol] + L-Arabinose [periplasm] | several | - | NZ_AP025240_1_1476 or NZ_AP025240_1_2494 | -
CRO4abcpp: Chromate transport via ABC system (periplasm) | ATP [cytosol] + H2O [cytosol] + Chromate [periplasm] -> ADP [cytosol] + H+ [cytosol] + Phosphate [cytosol] + Chromate [cytosol] | several | - | NZ_AP025240_1_2870 | -
CRO4t3pp: Chromate transport out via proton antiport (cytoplasm to periplasm) | H+ [periplasm] + Chromate [cytosol] -> H+ [cytosol] + Chromate [periplasm] | several | - | NZ_AP025240_1_94 | -
FE2Gabcpp: Iron (II) transport via ABC system (GTP) (periplasm) | GTP [cytosol] + H2O [cytosol] + Fe2+ [periplasm] -> Fe2+ [cytosol] + GDP [cytosol] + H+ [cytosol] + Phosphate [cytosol] | several | - | NZ_AP025240_1_402 | -
FE2t4pp: Iron(II) transport out via antiport (periplasm) | Fe2+ [cytosol] + H+ [periplasm] + Potassium [periplasm] -> H+ [cytosol] + Potassium [cytosol] + Fe2+ [periplasm] | several | - | NZ_AP025240_1_237 or (NZ_AP025240_1_1187 and NZ_AP025240_1_237) or (NZ_AP025240_1_2019 and NZ_AP025240_1_2020 and NZ_AP025240_1_259) or (NZ_AP025240_1_1187 and NZ_AP025240_1_2019 and NZ_AP025240_1_2020 and NZ_AP025240_1_259) | -
GTHRDabc2pp: Glutathione export via ABC system (cytoplasm to periplasm) | ATP [cytosol] + Reduced glutathione [cytosol] + H2O [cytosol] -> ADP [cytosol] + H+ [cytosol] + Phosphate [cytosol] + Reduced glutathione [periplasm] | several | - | NZ_AP025240_1_1648 or NZ_AP025240_1_4103 | -
GTHRDabcpp: Reduced glutathione via ABC system (periplasm) | ATP [cytosol] + H2O [cytosol] + Reduced glutathione [periplasm] -> ADP [cytosol] + Reduced glutathione [cytosol] + H+ [cytosol] + Phosphate [cytosol] | several | - | - | -
INDOLEt2pp: Indole transport via proton symport, irreversible (periplasm) | H+ [cytosol] + Indole [cytosol] -> H+ [periplasm] + Indole [periplasm] | several | - | NZ_AP025240_1_243 or NZ_AP025240_1_3499 or NZ_AP025240_1_3712 or (NZ_AP025240_1_243 and NZ_AP025240_1_2802) or (NZ_AP025240_1_243 and NZ_AP025240_1_3713) or (NZ_AP025240_1_243 and NZ_AP025240_1_2802 and NZ_AP025240_1_318) or (NZ_AP025240_1_243 and NZ_AP025240_1_2802 and NZ_AP025240_1_3713) | -
INDOLEt2rpp: Indole transport via proton symport, reversible (periplasm) | H+ [periplasm] + Indole [periplasm] <-> H+ [cytosol] + Indole [cytosol] | several | - | - | -
MELIBt2pp: Melibiose transport in via symport (periplasm) | H+ [periplasm] + Melibiose [periplasm] -> H+ [cytosol] + Melibiose [cytosol] | several | - | - | -
MELIBt3ipp: Melibiose transport in via antiport (periplasm) | Melibiose [cytosol] + H+ [periplasm] -> H+ [cytosol] + Melibiose [periplasm] | several | - | NZ_AP025240_1_1476 or NZ_AP025240_1_2494 | -
SPMDabcpp: Spermidine transport via ABC system (periplasm) | ATP [cytosol] + H2O [cytosol] + Spermidine [periplasm] -> ADP [cytosol] + H+ [cytosol] + Phosphate [cytosol] + Spermidine [cytosol] | several | 3.6.3.31 | NZ_AP025240_1_3521 or (NZ_AP025240_1_3521 and NZ_AP025240_1_3522) | -
SPMDt3pp: Spermidine transport out via proton antiport (periplasm) | Spermidine [cytosol] + H+ [periplasm] -> H+ [cytosol] + Spermidine [periplasm] | several | - | - | -